One subsystem of 13076.0 (lanl/friendlyNets), a genome-scale metabolic model of Globicatella sanguinis: 8 reactions and 7 genes.
The model file names no subsystems; reactions are grouped by the subsystem or pathway that their identifiers have in BiGG, VMH, KEGG or MetaCyc, so a group may be only a fragment of its pathway.

1. 5,10-methylenetetrahydrofolate:NADP+ oxidoreductase, EC 1.5.1.5
   NADP + 5-10-Methylenetetrahydrofolate ⇌ 5-10-Methenyltetrahydrofolate + NADPH  (cytosol)
   Genes: WP_101813423.1

2. 5,10-Methenyltetrahydrofolate 5-hydrolase(decyclizing), EC 3.5.4.9
   H2O + 5-10-Methenyltetrahydrofolate ⇌ H+ + 10-Formyltetrahydrofolate  (cytosol)
   Genes: WP_101813423.1

3. rxn03005, EC 2.1.2.2
   N-Formyl-GAR + 2 H+ + Tetrahydrofolate ⇌ GAR + H2O + 5-10-Methenyltetrahydrofolate  (cytosol)
   Genes: WP_180764844.1

4. S-Aminomethyldihydrolipoylprotein:(6S)-tetrahydrofolate aminomethyltransferase (ammonia-forming), EC 2.1.2.10
   H2O + 5-10-Methenyltetrahydrofolate ⇌ H+ + 5-Formyltetrahydrofolate  (cytosol)
   Genes: WP_101813281.1

5. 5-Formyltetrahydrofolate cyclo-ligase (ADP-forming), EC 6.3.3.2
   5-Formyltetrahydrofolate + ATP → ADP + Phosphate + 5-10-Methenyltetrahydrofolate  (cytosol)
   Genes: WP_066123336.1

6. Formate:tetrahydrofolate ligase (ADP-forming), EC 6.3.4.3
   ATP + Formate + Tetrahydrofolate → ADP + Phosphate + 10-Formyltetrahydrofolate  (cytosol)
   Genes: WP_101813852.1 or WP_101813872.1

7. 5,6,7,8-Tetrahydrofolate:NADP+ oxidoreductase, EC 1.5.1.3
   NADP + Tetrahydrofolate ⇌ NADPH + H+ + Dihydrofolate  (cytosol)
   Genes: WP_101813896.1

8. Dihydrofolate:NADP+ oxidoreductase, EC 1.5.1.3
   Dihydrofolate + NADP ⇌ Folate + NADPH + H+  (cytosol)
   Genes: WP_101813896.1

Genes: WP_101813423.1, WP_066123336.1, WP_101813852.1, WP_101813872.1, WP_180764844.1, WP_101813281.1, WP_101813896.1

Subsystem: One carbon pool by folate